SRR9219873.asm1 (Gibbons-Lab/2021_microbiome_course_data): Vitamins and Cofactor Biosynthesis
Organism: an organism or community that the file does not name
7 reactions and 6 genes.
The model file names no subsystems; reactions are grouped by the subsystem or pathway that their identifiers have in BiGG, VMH, KEGG or MetaCyc, so a group may be only a fragment of its pathway.

1. Adenosylcobinamide-phosphate synthase, EC 6.3.1.10
   Adenosyl-cobyric acid + D-1-Aminopropan-2-ol O-phosphate + ATP → Adenosyl cobinamide phosphate + ADP + H+ + Phosphate  (cytosol)
   Genes: k141_26_49 or k141_26_62

2. Hydroxymethylpyrimidine kinase (CTP)
   4-Amino-5-hydroxymethyl-2-methylpyrimidine + CTP → 4-Amino-2-methyl-5-phosphomethylpyrimidine + CDP + H+  (cytosol)
   Genes: k141_70_24

3. Hydroxymethylpyrimidine kinase (UTP)
   4-Amino-5-hydroxymethyl-2-methylpyrimidine + UTP → 4-Amino-2-methyl-5-phosphomethylpyrimidine + H+ + UDP  (cytosol)
   Genes: k141_70_24

4. Hydroxymethylpyrimidine kinase (GTP)
   4-Amino-5-hydroxymethyl-2-methylpyrimidine + GTP → 4-Amino-2-methyl-5-phosphomethylpyrimidine + GDP + H+  (cytosol)
   Genes: k141_70_24

5. 5,10-methylenetetrahydrofolate reductase (FADH2), EC 1.7.99.5
   FADH2 + H+ + 5,10-Methylenetetrahydrofolate → 5-Methyltetrahydrofolate + FAD  (cytosol)
   Genes: k141_129_8

6. Phosphopantothenate-cysteine ligase, EC 6.3.2.5
   D-4'-Phosphopantothenate + CTP + L-Cysteine → N-((R)-4-Phosphopantothenoyl)-L-cysteine + CDP + H+ + Phosphate  (cytosol)
   Genes: k141_43_57

7. Protoporphyrinogen oxidase (anaerobic, menaquinone)
   3 Menaquinone 8 + Protoporphyrinogen IX → 3 Menaquinol 8 + Protoporphyrin  (cytosol)
   Genes: k141_86_1

Genes: k141_26_49, k141_26_62, k141_70_24, k141_129_8, k141_43_57, k141_86_1